Pathway: Other types of O-glycan biosynthesis - Plasmodium falciparum HB3
KEGG pathway pfh00514
Organism: Plasmodium falciparum HB3 (Eukaryotes > Protists > Alveolates > Apicomplexans)
Genes are placed on KEGG's reference pathway by orthology. The organism may not use every step.
Class: Metabolism > Glycan biosynthesis and metabolism

## Reactions
  GDP-L-fucose + [Protein]-L-serine <=> GDP + G13052 (R09295, EC 2.4.1.221). Catalysed by peptide-O-fucosyltransferase: PFHG_00144.
